Path2Models BMID000000142654: Nicotinate and nicotinamide metabolism
Organism: Wolbachia endosymbiont of Drosophila simulans wNo
4 reactions and 2 genes.
The model assigns no subsystems; reactions are grouped by the KEGG pathway of their KEGG reaction, so a group may be only a fragment of its pathway. Arrows are two-way because the pipeline did not curate directions.

1. Nicotinate D-ribonucleotide phosphohydrolase, EC 3.1.3.5
   nicotinate beta-D-ribonucleotide + H2O <=> beta-D-ribosylnicotinate + phosphate  (intracellular)
   Genes: wNo_03880

2. Nicotinamide ribonucleotide phosphohydrolase, EC 3.1.3.5
   H2O + beta-nicotinamide D-ribonucleotide <=> beta-nicotinamide D-riboside + phosphate  (intracellular)
   Genes: wNo_03880

3. ATP:NAD+ 2'-phosphotransferase, EC 2.7.1.23
   H(+) + NADP(+) + ADP <=> ATP + NAD(+)  (intracellular)
   Genes: wNo_02370

4. NADPH:NAD+ oxidoreductase, EC 1.6.1.1, 1.6.1.2
   NADPH + NAD(+) <=> NADH(2-) + NADP(+)  (intracellular)
   Genes: wNo_02370

Genes: wNo_03880, wNo_02370